Cardiolipin Biosynthesis CL(11:0/i-16:0/i-16:0/i-22:0) (SMP0188321)

Organism: Homo sapiens
Category: Metabolite Pathway / Metabolic

Reactions among these elements:
1. Dihydroxyacetone phosphate + NADH => Glycerol 3-phosphate + NAD; enzyme: Glycerol-3-phosphate dehydrogenase [NAD(+)], cytoplasmic (GPD1)

Proteins:
Glycerol-3-phosphate dehydrogenase [NAD(+)], cytoplasmic (GPD1, P21695); 1-Acyl-sn-glycerol-3-phosphate acyltransferase epsilon (AGPAT5, Q9NUQ2); Phosphatidate cytidylyltransferase 2 (CDS2, O95674); CDP-diacylglycerol--glycerol-3-phosphate 3-phosphatidyltransferase, mitochondrial (PGS1, Q32NB8); Phosphatidylglycerophosphatase and protein-tyrosine phosphatase 1 (PTPMT1, Q8WUK0); Cardiolipin synthase (CRLS1, Q9UJA2); Glycerol-3-phosphate acyltransferase

Genes in the diagram:
GPAM

Metabolites:
CDP-DG(i-16:0/i-22:0); Coenzyme A; Cytidine monophosphate; Cytidine triphosphate; Dihydroxyacetone phosphate; Glycerol 3-phosphate; Hydrogen Ion; Isohexadecanoyl-CoA; NAD; NADH; PG(16:0/16:0); Phosphate; Pyrophosphate; Undecanoyl-CoA; Water

Summary:
Cardiolipin (CL) is an important component of the inner mitochondrial membrane where it constitutes about 20% of the total lipid composition. It is essential for the optimal function of numerous enzymes that are involved in mitochondrial energy metabolism (Wikipedia). Cardiolipin biosynthesis occurs mainly in the mitochondria, but there also exists an alternative synthesis route for CDP-diacylglycerol that takes place in the endoplasmic reticulum. This second route may supplement this pathway. All membrane-localized enzymes are coloured dark green in the image. First, dihydroxyacetone phosphate (or glycerone phosphate) from glycolysis is used by the cytosolic enzyme glycerol-3-phosphate dehydrogenase [NAD(+)] to synthesize sn-glycerol 3-phosphate. Second, the mitochondrial outer membrane enzyme glycerol-3-phosphate acyltransferase esterifies an acyl-group to the sn-1 position of sn-glycerol 3-phosphate to form 1-acyl-sn-glycerol 3-phosphate (lysophosphatidic acid or LPA). Third, the enzyme 1-acyl-sn-glycerol-3-phosphate acyltransferase converts LPA into phosphatidic acid (PA or 1,2-diacyl-sn-glycerol 3-phosphate) by esterifying an acyl-group to the sn-2 position of the glycerol backbone. PA is then transferred to the inner mitochondrial membrane to continue cardiolipin synthesis. Fourth, magnesium-dependent phosphatidate cytidylyltransferase catalyzes the conversion of PA into CDP-diacylglycerol. Fifth, CDP-diacylglycerol--glycerol-3-phosphate 3-phosphatidyltransferase synthesizes phosphatidylglycerophosphate (PGP). Sixth, phosphatidylglycerophosphatase and protein-tyrosine phosphatase dephosphorylates PGP to form phosphatidylglycerol (PG). Last, cardiolipin synthase catalyzes the synthesis of cardiolipin by transferring a phosphatidyl group from a second CDP-diacylglycerol to PG. It requires a divalent metal cation cofactor.

References:
PMID 16678169, PMID 21173190, PMID 22409430, PMID 18238778, PMID 16460752, PMID 24549054, PMID 7772607, PMID 14702039, PMID 17974005